Selenocompound metabolism in Porphyromonas gingivalis 381
Subsystem of 1403335.5 (emmamglass/PATHGENN), a genome-scale metabolic model of Porphyromonas gingivalis 381. It holds 6 reactions and 16 genes.
The model file names no subsystems; reactions are grouped by the subsystem or pathway that their identifiers have in BiGG, VMH, KEGG or MetaCyc, so a group may be only a fragment of its pathway.
Identifiers like daa:AKL17_2636 are KEGG genes, often of other species, which seem to stand in for this genome's matching genes.

1. 5-methyltetrahydropteroyltri-L-glutamate:L-selenohomocysteine Se-methyltransferase (rxn16206_c), EC 2.1.1.13, 2.1.1.14
   5-Methyltetrahydropteroyltri-L-glutamate + Selenohomocysteine ⇌ Tetrahydropteroyltri-L-glutamate + Selenomethionine  (cytosol)
   Genes: daa:AKL17_2636 or buy:D8S85_03065

2. Selenomethionine methanethiol-lyase (deaminating) (rxn03263_c), EC 4.4.1.1, 4.4.1.11
   Selenomethionine + H2O ⇌ Methaneselenol + NH3 + 2-Oxobutyrate  (cytosol)
   Genes: pgi:PG_0343 or cbi:CLJ_B0032

3. methaneselenol:NADP+ oxidoreductase (rxn16213_c), EC 1.8.1.9
   Methylselenic acid + 2 NADPH + 3 H+ ⇌ Methaneselenol + 2 H2O + 2 NADP  (cytosol)
   Genes: mthn:4412656_02447 or pgi:PG_1134 or mul:MUL_1479 or git:C6V83_10585 or tnr:Thena_0898

4. ATP:selenate adenylyltransferase (rxn23129_c), EC 2.7.7.4
   Selenate + ATP ⇌ PPi + Adenylylselenate  (cytosol)
   Genes: bju:BJ6T_83700 or noa:BKM31_10935 or nde:NIDE0411 or psey:GU243_10370 or cad:Curi_c25190 or asz:ASN_3690

5. Hydrogen selenide:NADP+ oxidoreductase (rxn32752_c), EC 1.8.1.-, 1.8.1.9
   Selenite + 3 NADPH + 4 H+ ⇌ 3 H2O + 3 NADP + Selenide  (cytosol)
   Genes: mthn:4412656_02447 or pgi:PG_1134 or mul:MUL_1479 or git:C6V83_10585 or tnr:Thena_0898

6. Selenide,Water Dikinase (rxn27531_c), EC 2.7.9.3
   H2O + ATP + Selenide ⇌ Selenophosphate + Phosphate + AMP + H+  (cytosol)
   Genes: pgn:PGN_1693

Genes: daa:AKL17_2636, buy:D8S85_03065, bju:BJ6T_83700, noa:BKM31_10935, nde:NIDE0411, psey:GU243_10370, cad:Curi_c25190, asz:ASN_3690, mthn:4412656_02447, pgi:PG_1134, mul:MUL_1479, git:C6V83_10585, tnr:Thena_0898, pgi:PG_0343, cbi:CLJ_B0032, pgn:PGN_1693